One subsystem of 2015_12_10_model (marichards/methanococcus), a genome-scale metabolic model of an organism or community that the file does not name: 14 reactions and 100 genes.

- Oxidizedferredoxin [cytosol] + 2 Na+ [extracellular space] + H2 [cytosol] ⇌ 2 H+ [cytosol] + Reducedferredoxin [cytosol] + 2 Na+ [cytosol]. Eha/Ehb, encoded by (mmp1448 and mmp1449 and mmp1450 and mmp1451 and mmp1452 and mmp1453 and mmp1454 and mmp1455 and mmp1456 and mmp1457 and mmp1458 and mmp1459 and mmp1460 and mmp1461 and mmp1462 and mmp1463 and mmp1464 and mmp1465 and mmp1466 and mmp1467) or (mmp1621 and mmp1622 and mmp1623 and mmp1624 and mmp1625 and mmp1626 and mmp1627 and mmp1628 and mmp1629 and mmp1073 and mmp1074 and mmp1469 and mmp0400 and mmp1153).
- H2O + Oxidizedferredoxin + Formylmethanofuran ⇌ H+ + CO2 + Reducedferredoxin + Methanofuran in the cytosol. Formylmethanofuran:(NAD) oxidoreductase (EC 1.2.99.5), encoded by (mmp1244 and mmp1245 and mmp1246 and mmp1247 and mmp1248 and (mmp1249 or mmp0070)) or (mmp0508 and mmp0509 and mmp0510 and (mmp0511 or mmp0512)).
- Methanofuran + 5-Formyl-H4MPT ⇌ H+ + H4MPT + Formylmethanofuran in the cytosol. Formylmethanofuran:5,6,7,8-tetrahydromethanopterin (EC 2.3.1.101), encoded by mmp1609.
- 5-Methyl-H4MPT [cytosol] + CoM [cytosol] + 2 Na+ [cytosol] ⇌ Methyl CoM [cytosol] + H4MPT [cytosol] + 2 Na+ [extracellular space]. 5-Methyl-5,6,7,8-tetrahydromethanopterin:2-mercaptoethanesulfonate (EC 2.1.1.86), encoded by mmp1560 and mmp1561 and mmp1562 and mmp1563 and mmp1564 and mmp1565 and mmp1566 and mmp1567.
- Methyl CoM + HTP ⇌ CoM-S-S-CoB + Methane in the cytosol. 2-(Methylthio)ethanesulfonate:N-(7-thioheptanoyl)-3-O- (EC 2.8.4.1), encoded by mmp1555 and mmp1556 and mmp1557 and mmp1558 and mmp1559.
- Oxidizedferredoxin + CoM-S-S-CoB + 2 H2 ⇌ 2 H+ + Reducedferredoxin + CoM + HTP in the cytosol. HdrABC, encoded by ((mmp0825 and mmp0821 and mmp0822 and mmp0823 and mmp0824) or (mmp1697 and mmp1692 and mmp1693 and mmp1694 and mmp1695 and mmp1696)) and ((mmp1053 and mmp1054) or (mmp1155 and mmp1154)).
- 2 Formate + Oxidizedferredoxin + CoM-S-S-CoB ⇌ 2 CO2 + Reducedferredoxin + CoM + HTP in the cytosol. Formate-utilizing heterodisulfide reductase, encoded by ((mmp0825 or mmp1697) and ((mmp1053 and mmp1054) or (mmp1155 and mmp1154))) and ((mmp0138 and mmp0139) or (mmp1297 and mmp1298)) and (mmp1696 or mmp0821).
- H+ [cytosol] + Phosphate [cytosol] + ADP [cytosol] + 4 Na+ [extracellular space] ⇌ H2O [cytosol] + ATP [cytosol] + 4 Na+ [cytosol]. ATP synthase:Sodium utilizing (EC 3.6.1.15, 3.6.1.3, 3.6.1.5), encoded by mmp1038 and mmp1039 and mmp1040 and mmp1041 and mmp1042 and mmp1043 and mmp1044 and mmp1045 and mmp1046.
- H2 + Coenzyme F420 ⇌ Reduced coenzyme F420 in the cytosol. Hydrogen:(acceptor) oxidoreductase (EC 1.12.98.1), encoded by (mmp1382 and mmp1383 and mmp1384 and mmp1385) or (mmp0817 and mmp0818 and mmp0819 and mmp0820).
- Reduced coenzyme F420 + 5,10-Methylenetetrahydromethanopterin ⇌ 5-Methyl-H4MPT + Coenzyme F420 in the cytosol. 5,10-Methylenetetrahydromethanopterin:coenzyme-F420 oxidoreductase (EC 1.5.99.11), encoded by mmp0058.
- H+ + Coenzyme F420 + 5,10-Methylenetetrahydromethanopterin ⇌ Reduced coenzyme F420 + 5,10-Methenyltetrahydromethanopterin in the cytosol. 5,10-Methylenetetrahydromethanopterin:coenzyme-F420 oxidoreductase (EC 1.5.99.9), encoded by mmp0372.
- H+ + Formate + Coenzyme F420 ⇌ CO2 + Reduced coenzyme F420 in the cytosol. Formate dehydrogenase, encoded by (mmp0138 and mmp0139) or (mmp1297 and mmp1298).
- H2O + 5,10-Methenyltetrahydromethanopterin ⇌ H+ + 5-Formyl-H4MPT in the cytosol. 5,10-Methenyltetrahydromethanopterin 10-hydrolase (decyclizing) (EC 3.5.4.27), encoded by mmp1191.
- H2 + 5,10-Methenyltetrahydromethanopterin ⇌ H+ + 5,10-Methylenetetrahydromethanopterin in the cytosol. Hydrogen:5,10-methenyltetrahydromethanopterin oxidoreductase (EC 1.12.98.2), encoded by mmp0127.

Genes: mmp1560, mmp1561, mmp1562, mmp1563, mmp1564, mmp1565, mmp1566, mmp1567, mmp1244, mmp1245, mmp1246, mmp1247, mmp1248, mmp1249, mmp0070, mmp0508, mmp0509, mmp0510, mmp0511, mmp0512, mmp1382, mmp1383, mmp1384, mmp1385, mmp0817, mmp0818, mmp0819, mmp0820, mmp0058, mmp1555, mmp1556, mmp1557, mmp1558, mmp1559, mmp1191, mmp0372, mmp1609, mmp0825, mmp0821, mmp0822, mmp0823, mmp0824, mmp1697, mmp1692, mmp1693, mmp1694, mmp1695, mmp1696, mmp1053, mmp1054, mmp1155, mmp1154, mmp1448, mmp1449, mmp1450, mmp1451, mmp1452, mmp1453, mmp1454, mmp1455, mmp1456, mmp1457, mmp1458, mmp1459, mmp1460, mmp1461, mmp1462, mmp1463, mmp1464, mmp1465, mmp1466, mmp1467, mmp1621, mmp1622, mmp1623, mmp1624, mmp1625, mmp1626, mmp1627, mmp1628, mmp1629, mmp1073, mmp1074, mmp1469, mmp0400, mmp1153, mmp0127, mmp1038, mmp1039, mmp1040, mmp1041, mmp1042, mmp1043, mmp1044, mmp1045, mmp1046, mmp0138, mmp0139, mmp1297, mmp1298

Subsystem: Methanogenesis